Lactobacillus reuteri strain KLR2001 (Tjmoutinho/Lactobacillus): genome-scale metabolic model of Limosilactobacillus reuteri
File 1598.293.xml in the GitHub repository Tjmoutinho/Lactobacillus.

The model has 1014 reactions, 1112 metabolites and 484 genes. Metabolites by compartment: cytosol 1030, extracellular 82.
The model file names no subsystems; reactions are grouped by the subsystem or pathway that their identifiers have in BiGG, VMH, KEGG or MetaCyc, so a group may be only a fragment of its pathway.

Subsystems (reactions, genes):
- Reactions with no subsystem: 277, 199
- Transport: 90, 61
- Exchange and demand reactions: 83, 0
- Purine metabolism: 51, 40
- Pyrimidine metabolism: 43, 38
- Glycolysis / Gluconeogenesis: 19, 27
- Arginine and proline metabolism: 18, 13
- Fatty acid biosynthesis: 18, 4
- Porphyrin and chlorophyll metabolism: 16, 4
- Galactose metabolism: 15, 12
- Pentose phosphate pathway: 15, 22
- Fatty acid elongation: 13, 2
- Pantothenate and CoA biosynthesis: 12, 10
- Glycine, serine and threonine metabolism: 11, 16
- Amino sugar and nucleotide sugar metabolism: 11, 12
- Nicotinate and nicotinamide metabolism: 11, 10
- Folate biosynthesis: 10, 6
- Alanine, aspartate and glutamate metabolism: 10, 12
- Pentose and glucuronate interconversions: 10, 15
- Cysteine and methionine metabolism: 10, 10
- Glycerophospholipid metabolism: 9, 6
- One carbon pool by folate: 9, 6
- Terpenoid backbone biosynthesis: 9, 8
- Ubiquinone and other terpenoid-quinone biosynthesis: 9, 5
- Propanoate metabolism: 8, 10
- Riboflavin metabolism: 8, 6
- Pyruvate metabolism: 8, 14
- Peptidoglycan biosynthesis: 7, 4
- Streptomycin biosynthesis: 7, 8
- Lysine biosynthesis: 7, 4
- Thiamine metabolism: 7, 7
- Fructose and mannose metabolism: 7, 7
- Naphthalene degradation: 7, 5
- Starch and sucrose metabolism: 6, 5
- Primary bile acid biosynthesis: 6, 3
- Anthocyanin biosynthesis: 6, 1
- Phenylalanine metabolism: 5, 5
- Vitamin B6 metabolism: 5, 4
- Valine, leucine and isoleucine degradation: 5, 2
- Glutathione metabolism: 4, 5
- Benzoate degradation: 4, 3
- Glycerolipid metabolism: 4, 7
- Ascorbate and aldarate metabolism: 4, 3
- Atrazine degradation: 4, 3
- Geraniol degradation: 4, 2
- Retinol metabolism: 4, 5
- Histidine metabolism: 4, 4
- Limonene and pinene degradation: 3, 2
- alpha-Linolenic acid metabolism: 3, 1
- Inositol phosphate metabolism: 3, 2
- Fatty Acid Degradation: 3, 6
- Butanoate metabolism: 3, 2
- Polycyclic aromatic hydrocarbon degradation: 3, 2
- Drug metabolism - cytochrome P450: 3, 4
- Tryptophan metabolism: 3, 2
- D-Glutamine and D-glutamate metabolism: 3, 3
- Methane metabolism: 2, 3
- Citrate cycle (TCA cycle): 2, 5
- Taurine and hypotaurine metabolism: 2, 3
- Steroid biosynthesis: 2, 1
- Carbon fixation in photosynthetic organisms: 2, 2
- Aminobenzoate degradation: 2, 2
- Ether lipid metabolism: 2, 1
- superpathway of chorismate metabolism: 2, 1
- Lysine degradation: 2, 2
- Chloroalkane and chloroalkene degradation: 2, 4
- Glyoxylate and dicarboxylate metabolism: 2, 2
- Valine, leucine and isoleucine biosynthesis: 2, 2
- D-Alanine metabolism: 2, 2
- Xylene degradation: 2, 1
- Carotenoid biosynthesis: 2, 2
- Zeatin biosynthesis: 2, 1
- Drug metabolism - other enzymes: 2, 2
- S-adenosyl-L-methionine cycle I: 1, 1
- Ethylbenzene degradation: 1, 1
- (aminomethyl)phosphonate degradation: 1, 1
- Phosphonate and phosphinate metabolism: 1, 1
- pyruvate fermentation to opines: 1, 1
- L-proline biosynthesis II (from arginine): 1, 1
- fructan biosynthesis: 1, 2
- glycerol degradation I: 1, 1
- citrate lyase activation: 1, 1
- Clavulanic acid biosynthesis: 1, 2
- acetyl-CoA fermentation to butanoate II: 1, 1
- Synthesis and degradation of ketone bodies: 1, 1
- 1,3-propanediol biosynthesis (engineered): 1, 1
- Lipoic acid metabolism: 1, 1
- succinoglycan biosynthesis: 1, 1
- DDT degradation: 1, 1
- Flavone and flavonol biosynthesis: 1, 1
- rubber biosynthesis: 1, 1
- beta-Alanine metabolism: 1, 1
- Nitrogen metabolism: 1, 1
- sophoraflavanone G biosynthesis: 1, 1
- heterolactic fermentation: 1, 1
- ATP biosynthesis: 1, 4
- Dioxin degradation: 1, 1
- Lipopolysaccharide biosynthesis: 1, 1
- superpathway of methylglyoxal degradation: 1, 4
- aerobic respiration I (cytochrome c): 1, 1
- dibenzothiophene desulfurization: 1, 1
- Toluene degradation: 1, 1
- Cyanoamino acid metabolism: 1, 1
- Metabolism of xenobiotics by cytochrome P450: 1, 4
- Glycosphingolipid biosynthesis - ganglio series: 1, 1
- L-lysine biosynthesis V: 1, 1
- Styrene degradation: 1, 1
- C5-Branched dibasic acid metabolism: 1, 1
- Tyrosine metabolism: 1, 4
- sedoheptulose bisphosphate bypass: 1, 2
- pentose phosphate pathway (oxidative branch) I: 1, 1
- 2'-deoxymugineic acid phytosiderophore biosynthesis: 1, 1
- superpathway of pentose and pentitol degradation: 1, 1
- enterobacterial common antigen biosynthesis: 1, 0
- L-isoleucine degradation I: 1, 0
- poly(ribitol phosphate) wall teichoic acid biosynthesis I (B. subtilis): 1, 0

Biomass reaction GramPositiveBiomass auto biomass: 41.2914 ATP + 0.00793966 NAD + 0.00793966 NADP + 0.00793966 CoA + 0.00793966 FAD + 0.00793966 Pyridoxal phosphate + 0.00793966 S-Adenosyl-L-methionine + 0.261005 L-Glutamate + 0.00793966 Heme + 0.00793966 Mn2+ + 0.409331 Glycine + 0.00793966 Zn2+ + 0.267561 L-Alanine + 0.0424026 GTP + 0.323695 L-Lysine + 0.148326 L-Aspartate + 0.00793966 GSH + 0.00793966 Sulfate + 0.193398 L-Arginine + 0.0261242 CTP + 0.261005 L-Glutamine + 0.216753 L-Serine + 0.00793966 TPP + 0.00793966 Cu2+ + 0.113498 L-Methionine + 0.0282247 UTP + 0.00793966 Ca2+ + 0.0544956 L-Tryptophan + 0.176189 L-Phenylalanine + 41.257 H+ + 0.11104 L-Tyrosine + 0.056954 L-Cysteine + 0.00793966 Tetrahydrofolate + 0.00793966 Cl- + 0.34746 L-Leucine + 0.016521 dATP + 0.00793966 Putrescine + 0.0819482 L-Histidine + 0.161028 L-Proline + 0.148326 L-Asparagine + 0.00793966 Co2+ + 0.307716 L-Valine + 0.186842 L-Threonine + 0.00793966 Calomide + 0.00793966 10-Formyltetrahydrofolate + 0.00793966 K+ + 0.00793966 Riboflavin + 0.0103555 dGTP + 0.00793966 Mg + 0.00793966 Spermidine + 0.270429 L-Isoleucine + 0.00793966 5-Methyltetrahydrofolate + 0.0103555 dCTP + 0.016521 TTP + 0.00793966 Siroheme + 0.00180606 Bactoprenyl diphosphate + 0.00793966 Fe2+ + 0.00793966 fe3 + 0.00180606 tcam + 0.00793966 ACP + 0.00793966 2-Demethylmenaquinone 8 + 0.00793966 Menaquinone 8 + 0.00858713 phosphatidylethanolamine dioctadecanoyl + 0.00858713 Phosphatidylglycerol dioctadecanoyl + 0.00793966 Ubiquinone-8 + 0.00180606 Peptidoglycan polymer (n subunits) + 0.00180606 glycerol teichoic acid (n=45), linked, unsubstituted + 0.00180606 glycerol teichoic acid (n=45), linked, D-ala substituted + 0.00180606 glycerol teichoic acid (n=45), linked, glucose substituted + 0.00858713 Diisoheptadecanoylphosphatidylethanolamine + 0.00858713 Dianteisoheptadecanoylphosphatidylethanolamine + 0.00858713 Diisoheptadecanoylphosphatidylglycerol + 0.00858713 Dianteisoheptadecanoylphosphatidylglycerol + 0.00180606 Stearoyllipoteichoic acid (n=24), linked, unsubstituted + 0.00180606 Isoheptadecanoyllipoteichoic acid (n=24), linked, unsubstituted + 0.00180606 Anteisoheptadecanoyllipoteichoic acid (n=24), linked, unsubstituted + 0.00180606 Stearoyllipoteichoic acid (n=24), linked, glucose substituted + 0.00180606 Isoheptadecanoyllipoteichoic acid (n=24), linked, glucose substituted + 0.00180606 Anteisoheptadecanoyllipoteichoic acid (n=24), linked, glucose substituted + 0.00180606 Stearoyllipoteichoic acid (n=24), linked, N-acetyl-D-glucosamine + 0.00180606 Isoheptadecanoyllipoteichoic acid (n=24), linked, N-acetyl-D-glucosamine + 0.00180606 Anteisoheptadecanoyllipoteichoic acid (n=24), linked, N-acetyl-D-glucosamine + 0.00180606 Stearoyllipoteichoic acid (n=24), linked, D-alanine substituted + 0.00180606 Isoheptadecanoyllipoteichoic acid (n=24), linked, D-alanine substituted + 0.00180606 Anteisoheptadecanoyllipoteichoic acid (n=24), linked, D-alanine substituted + 0.00858713 Stearoylcardiolipin (B. subtilis) + 0.00858713 Isoheptadecanoylcardiolipin (B. subtilis) + 0.00858713 Anteisoheptadecanoylcardiolipin (B. subtilis) + Protein biosynthesis + DNA replication + RNA transcription => 45.354 H2O + 41.257 ADP + 41.2491 Phosphate + 0.184899 PPi + 0.00793966 Dimethylbenzimidazole + 0.00793966 Cobinamide + Biomass + 0.00793966 apo-ACP + 0.00722423 Peptidoglycan polymer (n-1 subunits)